Microbial metabolism in diverse environments - Methanosarcina barkeri Wiesmoor (part 2 of 2)
KEGG pathway mbw01120
Organism: Methanosarcina barkeri Wiesmoor (Prokaryotes > Archaea > Methanobacteriota > Methanosarcina)
Projected from a reference pathway through KEGG orthologs, so not all of it need apply to this organism.

[Further reactions]
  D-Glyceraldehyde 3-phosphate <=> Glycerone phosphate (R01015, EC 5.3.1.1). Catalysed by triosephosphate isomerase (TIM): MSBRW_0062.
  D-Glyceraldehyde 3-phosphate + Glycerone phosphate <=> D-Fructose 1,6-bisphosphate. D-Fructose 1,6-bisphosphate <=> Glycerone phosphate + D-Glyceraldehyde 3-phosphate (R01068, EC 4.1.2.13). Catalysed by fructose-bisphosphate aldolase / 6-deoxy-5-ketofructose 1-phosphate synthase: MSBRW_0821, MSBRW_2524; fructose-bisphosphate aldolase / 2-amino-3,7-dideoxy-D-threo-hept-6-ulosonate synthase: MSBRW_0078, MSBRW_0247.
  D-Fructose 1,6-bisphosphate <=> D-Fructose 6-phosphate. D-Fructose 1,6-bisphosphate + H2O <=> D-Fructose 6-phosphate + Orthophosphate (R00762, EC 3.1.3.11). Catalysed by fructose-1,6-bisphosphatase II: MSBRW_2899.
  5-Oxopentanoate <=> Glutarate. 5-Oxopentanoate + NAD+ + H2O <=> Glutarate + NADH + H+ (R02401, EC 1.2.1.20). Catalysed by succinate-semialdehyde dehydrogenase / glutarate-semialdehyde dehydrogenase: MSBRW_2186, MSBRW_3111.
  Glycine <=> L-Serine. 5,10-Methylenetetrahydrofolate + Glycine + H2O <=> Tetrahydrofolate + L-Serine (R00945, EC 2.1.2.1). Catalysed by glycine hydroxymethyltransferase: MSBRW_2428.
  2-Phospho-D-glycerate <=> Phosphoenolpyruvate. 2-Phospho-D-glycerate <=> Phosphoenolpyruvate + H2O (R00658, EC 4.2.1.11). Catalysed by enolase 1/2/3: MSBRW_1884.
  D-Fructose 6-phosphate <=> alpha-D-Glucose 6-phosphate. alpha-D-Glucose 6-phosphate <=> D-Fructose 6-phosphate (R13199, EC 5.3.1.9). Catalysed by glucose-6-phosphate isomerase, archaeal: MSBRW_2988.
  alpha-D-Glucose 6-phosphate <=> beta-D-Glucose 6-phosphate (R02739, EC 5.3.1.9). Catalysed by glucose-6-phosphate isomerase, archaeal: MSBRW_2988.
  10-Formyltetrahydrofolate <=> 5,10-Methenyltetrahydrofolate. 5,10-Methenyltetrahydrofolate + H2O <=> 10-Formyltetrahydrofolate + H+ (R01655, EC 3.5.4.9). Catalysed by methylenetetrahydrofolate dehydrogenase (NADP+) / methenyltetrahydrofolate cyclohydrolase: MSBRW_2429.
  5,10-Methenyltetrahydrofolate <=> 5,10-Methylenetetrahydrofolate. 5,10-Methylenetetrahydrofolate + NADP+ <=> 5,10-Methenyltetrahydrofolate + NADPH (R01220, EC 1.5.1.5). Catalysed by methylenetetrahydrofolate dehydrogenase (NADP+) / methenyltetrahydrofolate cyclohydrolase: MSBRW_2429.
  5,10-Methylenetetrahydrofolate <=> 5-Methyltetrahydrofolate. 5-Methyltetrahydrofolate + NAD+ <=> 5,10-Methylenetetrahydrofolate + NADH + H+ (R07168, EC 1.5.1.54). Catalysed by methylenetetrahydrofolate reductase (NADH): MSBRW_2432.
  Acetyl-CoA + Tetrahydrofolate <=> CO + 5-Methyltetrahydrofolate. Tetrahydrofolate + Acetyl-CoA <=> 5-Methyltetrahydrofolate + CoA + CO (R10243, EC 2.1.1.258, 2.3.1.169). Catalysed by acetyl-CoA decarbonylase/synthase, CODH/ACS complex subunit delta: MSBRW_0571, MSBRW_0796; acetyl-CoA decarbonylase/synthase, CODH/ACS complex subunit gamma: MSBRW_0572, MSBRW_0797.
  (2R)-3-Sulfolactate <=> 3-Sulfopyruvate. (2R)-3-Sulfolactate + NAD+ <=> 3-Sulfopyruvate + NADH + H+ (R07136, EC 1.1.1.37). Catalysed by malate dehydrogenase: MSBRW_2990.
  3-Sulfopyruvate <=> Sulfoacetaldehyde. 3-Sulfopyruvate <=> Sulfoacetaldehyde + CO2 (R05774, EC 4.1.1.79). Catalysed by sulfopyruvate decarboxylase: MSBRW_1193.
  Sulfoacetaldehyde <=> Coenzyme M. [Protein]-S-sulfanyl-L-cysteine + Sulfoacetaldehyde + 4 Reduced ferredoxin + 4 H+ <=> [Protein]-L-cysteine + Coenzyme M + 4 Oxidized ferredoxin (R09153, EC 2.8.1.17). Catalysed by sulfoacetaldehyde sulfurtransferase: MSBRW_1189.
  D-Glyceraldehyde <=> D-Glycerate. D-Glyceraldehyde + H2O + Oxidized ferredoxin <=> D-Glycerate + H+ + Reduced ferredoxin (R08571, EC 1.2.7.5). Catalysed by aldehyde:ferredoxin oxidoreductase: MSBRW_0306.
  L-Aspartate <=> 4-Phospho-L-aspartate. ATP + L-Aspartate <=> ADP + 4-Phospho-L-aspartate (R00480, EC 2.7.2.4). Catalysed by aspartate kinase: MSBRW_0138.
  4-Phospho-L-aspartate <=> L-Aspartate 4-semialdehyde. L-Aspartate 4-semialdehyde + Orthophosphate + NADP+ <=> 4-Phospho-L-aspartate + NADPH + H+ (R02291, EC 1.2.1.11). Catalysed by aspartate-semialdehyde dehydrogenase: MSBRW_0241.
  3'-Phosphoadenylyl sulfate <=> Sulfite. Thioredoxin + 3'-Phosphoadenylyl sulfate <=> Thioredoxin disulfide + Sulfite + Adenosine 3',5'-bisphosphate (R02021, EC 1.8.4.8). Catalysed by phosphoadenosine phosphosulfate reductase: MSBRW_0445, MSBRW_1793.
  Methanol <=> 2-(Methylthio)ethanesulfonate. Methanol + Coenzyme M <=> 2-(Methylthio)ethanesulfonate + H2O (R09098, EC 2.1.1.246, 2.1.1.90). Catalysed by methanol---5-hydroxybenzimidazolylcobamide Co-methyltransferase: MSBRW_0261, MSBRW_1094, MSBRW_3658; [methyl-Co(III) methanol/glycine betaine-specific corrinoid protein]:coenzyme M methyltransferase: MSBRW_1093, MSBRW_3045, MSBRW_3668; methanol corrinoid protein: MSBRW_0262, MSBRW_1095, MSBRW_3659.
  (Z)-But-2-ene-1,2,3-tricarboxylate <=> (2S,3R)-3-Hydroxybutane-1,2,3-tricarboxylate. (2S,3R)-3-Hydroxybutane-1,2,3-tricarboxylate <=> (Z)-But-2-ene-1,2,3-tricarboxylate + H2O (R04425, EC 4.2.1.99). Catalysed by aconitate hydratase A / 2-methylisocitrate dehydratase: MSBRW_0287.
  Acetylene <=> Ethylene. Acetylene + Reduced ferredoxin + 2 H+ + ATP + H2O <=> Ethylene + Oxidized ferredoxin + ADP + Orthophosphate (R05496, EC 1.18.6.1). Catalysed by nitrogenase delta subunit: MSBRW_3178; nitrogenase molybdenum-iron protein alpha chain: MSBRW_0829, MSBRW_3177; nitrogenase iron protein NifH: MSBRW_0826, MSBRW_2024; nitrogenase molybdenum-iron protein beta chain: MSBRW_0830, MSBRW_3179.
  Glycolate <=> Glyoxylate. Glycolate + Oxygen <=> Glyoxylate + Hydrogen peroxide (R00475, EC 1.1.3.15). Catalysed by glycolate dehydrogenase FAD-linked subunit: MSBRW_0047.
  Glycolate <=> Glyoxylate. Glycolate + Acceptor <=> Glyoxylate + Reduced acceptor (R00476, EC 1.1.99.14). Catalysed by glycolate dehydrogenase FAD-linked subunit: MSBRW_0047.
  Pyruvate <=> Phosphoenolpyruvate. ATP + Pyruvate <=> ADP + Phosphoenolpyruvate (R00200, EC 2.7.1.40). Catalysed by pyruvate kinase: MSBRW_0822.
  Phosphoenolpyruvate <=> Enolpyruvoyl-2-diphospho-5'-guanosine. Phosphoenolpyruvate + GTP <=> Enolpyruvoyl-2-diphospho-5'-guanosine + Diphosphate (R12646, EC 2.7.7.105). Catalysed by 2-phospho-L-lactate/phosphoenolpyruvate guanylyltransferase: MSBRW_1316.
  Enolpyruvoyl-2-diphospho-5'-guanosine + 7,8-Didemethyl-8-hydroxy-5-deazariboflavin <=> Dehydro coenzyme F420-0. Enolpyruvoyl-2-diphospho-5'-guanosine + 7,8-Didemethyl-8-hydroxy-5-deazariboflavin <=> GMP + Dehydro coenzyme F420-0 (R12648, EC 2.7.8.28). Catalysed by LPPG:FO 2-phospho-L-lactate transferase: MSBRW_3100.
  Succinate semialdehyde <=> Succinate. Succinate semialdehyde + NAD+ + H2O <=> Succinate + NADH + H+ (R00713, EC 1.2.1.16). Catalysed by succinate-semialdehyde dehydrogenase / glutarate-semialdehyde dehydrogenase: MSBRW_2186, MSBRW_3111.
  Succinate semialdehyde <=> Succinate. Succinate semialdehyde + NADP+ + H2O <=> Succinate + NADPH + H+ (R00714, EC 1.2.1.16, 1.2.1.79). Catalysed by succinate-semialdehyde dehydrogenase / glutarate-semialdehyde dehydrogenase: MSBRW_2186, MSBRW_3111.
  L-Glutamate <=> L-Glutamine. 2 L-Glutamate + NADP+ <=> L-Glutamine + 2-Oxoglutarate + NADPH + H+ (R00114, EC 1.4.1.13). Catalysed by glutamate synthase (NADPH) small chain: MSBRW_0768.
  L-Glutamate <=> 2-Oxoglutarate. L-Glutamate + NAD+ + H2O <=> 2-Oxoglutarate + Ammonia + NADH + H+ (R00243, EC 1.4.1.3). Catalysed by glutamate dehydrogenase (NAD(P)+): MSBRW_1800.
  L-Glutamate <=> 4-Aminobutanoate. L-Glutamate <=> 4-Aminobutanoate + CO2 (R00261, EC 4.1.1.15). Catalysed by glutamate decarboxylase: MSBRW_1981.
  4-Aminobutanoate <=> Succinate semialdehyde. 4-Aminobutanoate + 2-Oxoglutarate <=> Succinate semialdehyde + L-Glutamate (R01648, EC 2.6.1.19). Catalysed by 4-aminobutyrate aminotransferase: MSBRW_2362.
  L-Glutamate <=> L-Glutamyl-tRNA(Glu). tRNA(Glu) + L-Glutamate + ATP <=> L-Glutamyl-tRNA(Glu) + Diphosphate + AMP (R05578, EC 6.1.1.17). Catalysed by glutamyl-tRNA synthetase: MSBRW_3257.
  L-Glutamyl-tRNA(Glu) <=> (S)-4-Amino-5-oxopentanoate. L-Glutamyl-tRNA(Glu) + NADPH + H+ <=> (S)-4-Amino-5-oxopentanoate + tRNA(Glu) + NADP+ (R04109, EC 1.2.1.70). Catalysed by glutamyl-tRNA reductase: MSBRW_3265.
  (S)-4-Amino-5-oxopentanoate <=> 5-Aminolevulinate. 5-Aminolevulinate <=> (S)-4-Amino-5-oxopentanoate (R02272, EC 5.4.3.8). Catalysed by glutamate-1-semialdehyde 2,1-aminomutase: MSBRW_3263.
  5-Aminolevulinate <=> Porphobilinogen. 2 5-Aminolevulinate <=> Porphobilinogen + 2 H2O (R00036, EC 4.2.1.24). Catalysed by porphobilinogen synthase: MSBRW_3264.
  Porphobilinogen <=> Hydroxymethylbilane. 4 Porphobilinogen + H2O <=> Hydroxymethylbilane + 4 Ammonia (R00084, EC 2.5.1.61). Catalysed by hydroxymethylbilane synthase: MSBRW_3262.
  Hydroxymethylbilane <=> Uroporphyrinogen III. Hydroxymethylbilane <=> Uroporphyrinogen III + H2O (R03165, EC 4.2.1.75). Catalysed by uroporphyrinogen-III synthase: MSBRW_2944.
  Uroporphyrinogen III <=> Precorrin 2. 2 S-Adenosyl-L-methionine + Uroporphyrinogen III <=> 2 S-Adenosyl-L-homocysteine + Precorrin 2 (R03194, EC 2.1.1.107). Catalysed by uroporphyrin-III C-methyltransferase: MSBRW_2945.
  Isocitrate <=> 2-Oxoglutarate. Isocitrate + NAD+ <=> 2-Oxoglutarate + CO2 + NADH + H+ (R00709, EC 1.1.1.41). Catalysed by isocitrate dehydrogenase (NAD+): MSBRW_0380.
  3-Phospho-D-glycerate <=> 3-Phosphonooxypyruvate. 3-Phospho-D-glycerate + NAD+ <=> 3-Phosphonooxypyruvate + NADH + H+ (R01513, EC 1.1.1.95). Catalysed by D-3-phosphoglycerate dehydrogenase / 2-oxoglutarate reductase: MSBRW_3296.
  D-Fructose 6-phosphate <=> D-Fructose 1,6-bisphosphate. ADP + D-Fructose 6-phosphate <=> AMP + D-Fructose 1,6-bisphosphate (R05805, EC 2.7.1.146). Catalysed by ADP-dependent phosphofructokinase/glucokinase: MSBRW_2730, MSBRW_2731.
  D-Ribose 5-phosphate <=> 5-Phospho-alpha-D-ribose 1-diphosphate. ATP + D-Ribose 5-phosphate <=> AMP + 5-Phospho-alpha-D-ribose 1-diphosphate (R01049, EC 2.7.6.1). Catalysed by ribose-phosphate pyrophosphokinase: MSBRW_0635.
  L-Lysine <=> (2R,3R)-3-Methylornithine (R10010, EC 5.4.99.58). Catalysed by methylornithine synthase: MSBRW_0163.
  (2R,3R)-3-Methylornithine + L-Lysine <=> (2R,3R)-3-Methylornithinyl-N6-lysine. L-Lysine + (2R,3R)-3-Methylornithine + ATP <=> (2R,3R)-3-Methylornithinyl-N6-lysine + Products of ATP breakdown (R10011, EC 6.3.2.59). Catalysed by 3-methylornithine--L-lysine ligase: MSBRW_0164.
  (2R,3R)-3-Methylornithinyl-N6-lysine <=> (2R,3R)-3-Methylglutamyl-5-semialdehyde-N6-lysine. (2R,3R)-3-Methylornithinyl-N6-lysine + NAD+ + H2O <=> (2R,3R)-3-Methylglutamyl-5-semialdehyde-N6-lysine + Ammonia + NADH + H+ (R10012, EC 1.4.1.-). Catalysed by 3-methylornithyl-N6-L-lysine dehydrogenase: MSBRW_0166.
  L-Serine <=> O-Acetyl-L-serine. L-Serine + Acetyl-CoA <=> O-Acetyl-L-serine + CoA (R00586, EC 2.3.1.30). Catalysed by serine O-acetyltransferase: MSBRW_0528, MSBRW_2327, MSBRW_3616.
  Hydrogen sulfide + O-Acetyl-L-serine <=> Acetate + L-Cysteine. O-Acetyl-L-serine + Hydrogen sulfide <=> L-Cysteine + Acetate (R00897, EC 2.5.1.47). Catalysed by cysteine synthase: MSBRW_2326.
  L-Serine <=> 5,10-Methylenetetrahydromethanopterin. L-Serine + 5,6,7,8-Tetrahydromethanopterin <=> 5,10-Methylenetetrahydromethanopterin + Glycine + H2O (R09099, EC 2.1.2.1). Catalysed by glycine hydroxymethyltransferase: MSBRW_2428.
  2-Phospho-D-glycerate <=> 3-Phospho-D-glycerate (R01518, EC 5.4.2.11, 5.4.2.12). Catalysed by 2,3-bisphosphoglycerate-dependent phosphoglycerate mutase: MSBRW_1776; 2,3-bisphosphoglycerate-independent phosphoglycerate mutase: MSBRW_2526, MSBRW_3501; 2,3-bisphosphoglycerate-independent phosphoglycerate mutase: MSBRW_0139.
  alpha-D-Glucose 6-phosphate <=> beta-D-Fructose 6-phosphate (R02740, EC 5.3.1.9). Catalysed by glucose-6-phosphate isomerase, archaeal: MSBRW_2988.
  4-Hydroxybenzoate <=> Phenol. 4-Hydroxybenzoate <=> Phenol + CO2 (R01238, EC 4.1.1.61). Catalysed by flavin prenyltransferase: MSBRW_3103.
  Formate <=> CO2. Formate + Coenzyme F420 <=> CO2 + Reduced coenzyme F420 (R10797, EC 1.17.98.3). Catalysed by formate dehydrogenase (coenzyme F420) beta subunit: MSBRW_3168; formate dehydrogenase (coenzyme F420) alpha subunit: MSBRW_3169.
  Formylmethanofuran <=> Formate. Formylmethanofuran + H2O <=> Formate + Methanofuran (R08060, EC 1.2.7.12). Catalysed by formylmethanofuran dehydrogenase subunit A: MSBRW_3435; formylmethanofuran dehydrogenase subunit B: MSBRW_1818, MSBRW_2975, MSBRW_3170, MSBRW_3432; formylmethanofuran dehydrogenase subunit C: MSBRW_3434; formylmethanofuran dehydrogenase subunit D: MSBRW_1817, MSBRW_3433; 4Fe-4S ferredoxin: MSBRW_2141, MSBRW_3436; 4Fe-4S ferredoxin: MSBRW_1819; formylmethanofuran dehydrogenase subunit E: MSBRW_0067, MSBRW_0207, MSBRW_3437.
  Links Coenzyme M + 5-Methyl-H4SPT and 2-(Methylthio)ethanesulfonate + Tetrahydrosarcinapterin. 5-Methyl-H4SPT + Coenzyme M + 2 Sodium cation(side 1) <=> Tetrahydrosarcinapterin + 2-(Methylthio)ethanesulfonate + 2 Sodium cation(side 2) (R12291, EC 7.2.1.4). Catalysed by tetrahydromethanopterin S-methyltransferase subunit A: MSBRW_0590, MSBRW_2666, MSBRW_3022, MSBRW_3466; tetrahydromethanopterin S-methyltransferase subunit B: MSBRW_3465; tetrahydromethanopterin S-methyltransferase subunit C: MSBRW_3464; tetrahydromethanopterin S-methyltransferase subunit D: MSBRW_3463; tetrahydromethanopterin S-methyltransferase subunit E: MSBRW_3462; tetrahydromethanopterin S-methyltransferase subunit F: MSBRW_3467; tetrahydromethanopterin S-methyltransferase subunit G: MSBRW_3468; tetrahydromethanopterin S-methyltransferase subunit H: MSBRW_2667, MSBRW_3469.
  Formaldehyde <=> Formate. Formaldehyde + NAD+ + H2O <=> Formate + NADH + H+ (R00604, EC 1.2.1.46). Catalysed by glutathione-independent formaldehyde dehydrogenase: MSBRW_0227.
  Formaldehyde <=> 5,10-Methylenetetrahydromethanopterin. 5,6,7,8-Tetrahydromethanopterin + Formaldehyde <=> 5,10-Methylenetetrahydromethanopterin + H2O (R08058, EC 4.2.1.147). Catalysed by 5,6,7,8-tetrahydromethanopterin hydro-lyase: MSBRW_2677; bifunctional enzyme Fae/Hps: MSBRW_0061.
  Coenzyme F420 <=> Reduced coenzyme F420. Coenzyme F420 + Hydrogen <=> Reduced coenzyme F420 (R03025, EC 1.12.98.1). Catalysed by coenzyme F420 hydrogenase subunit alpha: MSBRW_0550, MSBRW_2457; coenzyme F420 hydrogenase subunit beta: MSBRW_0117, MSBRW_0341, MSBRW_0553, MSBRW_2454; coenzyme F420 hydrogenase subunit delta: MSBRW_0551; coenzyme F420 hydrogenase subunit gamma: MSBRW_0552, MSBRW_2455.
  L-Aspartate 4-semialdehyde <=> (2S,4S)-4-Hydroxy-2,3,4,5-tetrahydrodipicolinate. L-Aspartate 4-semialdehyde + Pyruvate <=> (2S,4S)-4-Hydroxy-2,3,4,5-tetrahydrodipicolinate + H2O (R10147, EC 4.3.3.7). Catalysed by 4-hydroxy-tetrahydrodipicolinate synthase: MSBRW_3573.
  Ammonia <=> L-Glutamine. ATP + L-Glutamate + Ammonia <=> ADP + Orthophosphate + L-Glutamine (R00253, EC 6.3.1.2). Catalysed by glutamine synthetase: MSBRW_0337, MSBRW_2561.
  Nitrogen <=> Ammonia. 16 ATP + Nitrogen + 8 Reduced ferredoxin + 8 H+ + 16 H2O <=> 16 Orthophosphate + 16 ADP + 8 Oxidized ferredoxin + 2 Ammonia + Hydrogen (R05185, EC 1.18.6.1). Catalysed by nitrogenase delta subunit: MSBRW_3178; nitrogenase molybdenum-iron protein alpha chain: MSBRW_0829, MSBRW_3177; nitrogenase iron protein NifH: MSBRW_0826, MSBRW_2024; nitrogenase molybdenum-iron protein beta chain: MSBRW_0830, MSBRW_3179.
  D-Glucose 1-phosphate <=> UDP-glucose. UTP + D-Glucose 1-phosphate <=> Diphosphate + UDP-glucose (R00289, EC 2.7.7.9). Catalysed by UTP--glucose-1-phosphate uridylyltransferase: MSBRW_1833, MSBRW_3602.
  UDP-glucose <=> UDP-glucuronate. UDP-glucose + H2O + 2 NAD+ <=> UDP-glucuronate + 2 NADH + 2 H+ (R00286, EC 1.1.1.22). Catalysed by UDPglucose 6-dehydrogenase: MSBRW_3603.
  O-Phospho-L-serine <=> L-Serine. O-Phospho-L-serine + H2O <=> L-Serine + Orthophosphate (R00582, EC 3.1.3.3). Catalysed by phosphoserine phosphatase: MSBRW_3628.
  Ethanol <=> Acetaldehyde. Ethanol + NADP+ <=> Acetaldehyde + NADPH + H+ (R00746, EC 1.1.1.2). Catalysed by alcohol dehydrogenase (NADP+): MSBRW_0230.
  Ethanol <=> Acetaldehyde. Ethanol + NAD+ <=> Acetaldehyde + NADH + H+ (R00754, EC 1.1.1.1). Catalysed by alcohol dehydrogenase: MSBRW_2230.
  D-Fructose 1-phosphate <=> Glycerone phosphate. D-Fructose 1-phosphate <=> Glycerone phosphate + D-Glyceraldehyde (R02568, EC 4.1.2.13). Catalysed by fructose-bisphosphate aldolase / 6-deoxy-5-ketofructose 1-phosphate synthase: MSBRW_0821, MSBRW_2524; fructose-bisphosphate aldolase / 2-amino-3,7-dideoxy-D-threo-hept-6-ulosonate synthase: MSBRW_0078, MSBRW_0247.
  beta-D-Glucose <=> beta-D-Glucose 6-phosphate. beta-D-Glucose + ADP <=> beta-D-Glucose 6-phosphate + AMP (R09086, EC 2.7.1.147). Catalysed by ADP-dependent phosphofructokinase/glucokinase: MSBRW_2730, MSBRW_2731.
  alpha-D-Glucose <=> alpha-D-Glucose 6-phosphate. alpha-D-Glucose + ADP <=> alpha-D-Glucose 6-phosphate + AMP (R09085, EC 2.7.1.147). Catalysed by ADP-dependent phosphofructokinase/glucokinase: MSBRW_2730, MSBRW_2731.
  D-Glucose 1-phosphate <=> alpha-D-Glucose 6-phosphate (R00959, EC 5.4.2.2). Catalysed by phosphomannomutase / phosphoglucomutase: MSBRW_0280, MSBRW_2523.
  Benzoyl phosphate <=> Benzoate. Benzoyl phosphate + H2O <=> Benzoate + Orthophosphate (R01421, EC 3.6.1.7). Catalysed by acylphosphatase: MSBRW_1451.
  O-Phospho-L-homoserine <=> L-Threonine. O-Phospho-L-homoserine + H2O <=> L-Threonine + Orthophosphate (R01466, EC 4.2.3.1). Catalysed by threonine synthase: MSBRW_2688.
  L-Homoserine <=> L-Aspartate 4-semialdehyde. L-Homoserine + NAD+ <=> L-Aspartate 4-semialdehyde + NADH + H+ (R01773, EC 1.1.1.3). Catalysed by homoserine dehydrogenase: MSBRW_2837.
  L-Homoserine <=> L-Aspartate 4-semialdehyde. L-Homoserine + NADP+ <=> L-Aspartate 4-semialdehyde + NADPH + H+ (R01775, EC 1.1.1.3). Catalysed by homoserine dehydrogenase: MSBRW_2837.
  L-Homoserine <=> O-Succinyl-L-homoserine. Succinyl-CoA + L-Homoserine <=> CoA + O-Succinyl-L-homoserine (R01777, EC 2.3.1.46). Catalysed by homoserine O-acetyltransferase/O-succinyltransferase: MSBRW_2320.
  meso-2,6-Diaminoheptanedioate <=> L-Lysine. meso-2,6-Diaminoheptanedioate <=> L-Lysine + CO2 (R00451, EC 4.1.1.20). Catalysed by diaminopimelate decarboxylase: MSBRW_3089.
  L-Fuculose 1-phosphate <=> (S)-Lactaldehyde + Glycerone phosphate. L-Fuculose 1-phosphate <=> Glycerone phosphate + (S)-Lactaldehyde (R02262, EC 4.1.2.17). Catalysed by L-fuculose-phosphate aldolase: MSBRW_3476.
  2-Carboxy-2,5-dihydro-5-oxofuran-2-acetate <=> 2-Oxo-2,3-dihydrofuran-5-acetate. 2-Carboxy-2,5-dihydro-5-oxofuran-2-acetate <=> 2-Oxo-2,3-dihydrofuran-5-acetate + CO2 (R03470, EC 4.1.1.44). Catalysed by 4-carboxymuconolactone decarboxylase: MSBRW_0233.
  O-Phospho-L-serine <=> 3-Phosphonooxypyruvate. O-Phospho-L-serine + 2-Oxoglutarate <=> 3-Phosphonooxypyruvate + L-Glutamate (R04173, EC 2.6.1.52). Catalysed by phosphoserine aminotransferase: MSBRW_3430.
  2,3,4,5-Tetrahydrodipicolinate <=> (2S,4S)-4-Hydroxy-2,3,4,5-tetrahydrodipicolinate. 2,3,4,5-Tetrahydrodipicolinate + NAD+ + H2O <=> (2S,4S)-4-Hydroxy-2,3,4,5-tetrahydrodipicolinate + NADH + H+ (R04198, EC 1.17.1.8). Catalysed by 4-hydroxy-tetrahydrodipicolinate reductase: MSBRW_3572.
  2,3,4,5-Tetrahydrodipicolinate <=> (2S,4S)-4-Hydroxy-2,3,4,5-tetrahydrodipicolinate. 2,3,4,5-Tetrahydrodipicolinate + NADP+ + H2O <=> (2S,4S)-4-Hydroxy-2,3,4,5-tetrahydrodipicolinate + NADPH + H+ (R04199, EC 1.17.1.8). Catalysed by 4-hydroxy-tetrahydrodipicolinate reductase: MSBRW_3572.
  N-Succinyl-LL-2,6-diaminoheptanedioate <=> N-Succinyl-2-L-amino-6-oxoheptanedioate. N-Succinyl-LL-2,6-diaminoheptanedioate + 2-Oxoglutarate <=> N-Succinyl-2-L-amino-6-oxoheptanedioate + L-Glutamate (R04475, EC 2.6.1.17). Catalysed by acetylornithine/N-succinyldiaminopimelate aminotransferase: MSBRW_0127, MSBRW_1454.
  trans-3-Chloro-2-propene-1-ol <=> trans-3-Chloroallyl aldehyde. trans-3-Chloro-2-propene-1-ol + NAD+ <=> trans-3-Chloroallyl aldehyde + NADH + H+ (R05233, EC 1.1.1.1). Catalysed by alcohol dehydrogenase: MSBRW_2230.
  cis-3-Chloro-2-propene-1-ol <=> cis-3-Chloroallyl aldehyde. cis-3-Chloro-2-propene-1-ol + NAD+ <=> cis-3-Chloroallyl aldehyde + NADH + H+ (R05234, EC 1.1.1.1). Catalysed by alcohol dehydrogenase: MSBRW_2230.
  1-Hydroxymethylnaphthalene <=> 1-Naphthaldehyde. 1-Hydroxymethylnaphthalene + NAD+ <=> 1-Naphthaldehyde + NADH + H+ (R06917, EC 1.1.1.1). Catalysed by alcohol dehydrogenase: MSBRW_2230.
  (2-Naphthyl)methanol <=> 2-Naphthaldehyde. (2-Naphthyl)methanol + NAD+ <=> 2-Naphthaldehyde + NADH + H+ (R06927, EC 1.1.1.1). Catalysed by alcohol dehydrogenase: MSBRW_2230.
  Trinitrotoluene <=> 4-Hydroxylamino-2,6-dinitrotoluene. Trinitrotoluene + 2 NADPH + 2 H+ <=> 4-Hydroxylamino-2,6-dinitrotoluene + 2 NADP+ + H2O (R08014, EC 1.-.-.-). Catalysed by N-ethylmaleimide reductase: MSBRW_0578.
  2,4-Diamino-6-nitrotoluene <=> 2,4-Diamino-6-hydroxylaminotoluene (R08034, EC 1.2.7.1, 1.2.7.4). Catalysed by pyruvate ferredoxin oxidoreductase alpha subunit: MSBRW_3719; pyruvate ferredoxin oxidoreductase beta subunit: MSBRW_1556, MSBRW_3720; pyruvate ferredoxin oxidoreductase delta subunit: MSBRW_3718; pyruvate ferredoxin oxidoreductase gamma subunit: MSBRW_3717; anaerobic carbon-monoxide dehydrogenase iron sulfur subunit: MSBRW_1208; anaerobic carbon-monoxide dehydrogenase catalytic subunit: MSBRW_1019, MSBRW_1209.
  Trinitrotoluene <=> 4-Hydroxylamino-2,6-dinitrotoluene. Trinitrotoluene + 2 NADH + 2 H+ <=> 4-Hydroxylamino-2,6-dinitrotoluene + 2 NAD+ + H2O (R08017, EC 1.-.-.-). Catalysed by N-ethylmaleimide reductase: MSBRW_0578.
  Trinitrotoluene <=> 2-Hydroxylamino-4,6-dinitrotoluene. Trinitrotoluene + 2 NADH + 2 H+ <=> 2-Hydroxylamino-4,6-dinitrotoluene + 2 NAD+ + H2O (R08042, EC 1.-.-.-). Catalysed by N-ethylmaleimide reductase: MSBRW_0578.

[Other genes on the map]
  MSBRW_0294: Methyl coenzyme M reductase system component A2 [K00400]
  MSBRW_0327: putative ABC transporter ATP-binding protein [K00400]
  MSBRW_0103: Methyl coenzyme M reductase operon protein [K03421]
  MSBRW_0102: Methyl coenzyme M reductase operon protein [K03422]

[Modules complete in this genome]
  Methanogenesis, methanol => methane (M00356)
  Methanogenesis, acetate => methane (M00357)
  F420 biosynthesis, archaea (M00378)
  Acetyl-CoA pathway, CO2 => acetyl-CoA (M00422)
  Methanogenesis, methylamine/dimethylamine/trimethylamine => methane (M00563)
  2-Oxocarboxylic acid chain extension, 2-oxoglutarate => 2-oxoadipate => 2-oxopimelate => 2-oxosuberate (M00608)
  Methanogenesis, CO2 => methane (M00567)
  Phosphate acetyltransferase-acetate kinase pathway, acetyl-CoA => acetate (M00579)
  Pentose phosphate pathway, archaea, fructose-6P => ribose-5P (M00580)
  CAM (Crassulacean acid metabolism), dark (M00168)
  Nitrogen fixation, nitrogen => ammonia (M00175)
  Coenzyme F430 biosynthesis, sirohydrochlorin => coenzyme F430 (M00836)
